One subsystem of A_shahii (behzadk/ParaGEM), a genome-scale metabolic model of an organism or community that the file does not name: 3 reactions and 1 gene.
The model file names no subsystems; reactions are grouped by the subsystem or pathway that their identifiers have in BiGG, VMH, KEGG or MetaCyc, so a group may be only a fragment of its pathway.

1. 4 carboxy 2 hydroxymuconate 6 semialdehyde dehydrogenase, EC 1.2.1.60
   H2O + NAD+ + 2-Hydroxy-5-carboxymethylmuconate-Semialdehyde → 2 H+ + NADH + 5-Carboxymethyl-2-hydroxymuconate  (cytosol)

2. 2-hydroxyhepta-2,4-diene-1,7-dioate isomerase
   2-Hydroxyhepta-2-4-dienedioate ⇌ 2-Oxohept-3-ene-1,7-dioate  (cytosol)
   Genes: CBK64080_1

3. 2-oxo-hept-3-ene-1,7-dioate hydratase, EC 4.2.1.-
   H2O + 2-Oxohept-3-ene-1,7-dioate → 2,4-Dihydroxyhept-2-enedioate  (cytosol)

Subsystem: Tyrosine metabolism